Organism: Homo sapiens
Category: Metabolic

Summary
A triglyceride (TG, triacylglycerol, TAG, or triacylglyceride) is an ester derived from glycerol and three fatty acids. Triglycerides are the main constituents of body fat in humans and other animals, as well as vegetable fat. They are also present in the blood to enable the bidirectional transference of adipose fat and blood glucose from the liver, and are a major component of human skin oils. (Wikipedia) De novo biosynthesis of triglycerides is also known as the phosphatidic acid pathway, and it is mainly associated with the liver and adipose tissue. All membrane-localized enzymes are coloured dark green in the image. First, dihydroxyacetone phosphate (or glycerone phosphate) from glycolysis is used by the cytosolic enzyme glycerol-3-phosphate dehydrogenase [NAD(+)] to synthesize sn-glycerol 3-phosphate. Second, the mitochondrial outer membrane enzyme glycerol-3-phosphate acyltransferase esterifies an acyl-group to the sn-1 position of sn-glycerol 3-phosphate to form 1-acyl-sn-glycerol 3-phosphate (lysophosphatidic acid or LPA). The next three steps are localized to the endoplasmic reticulum membrane. The enzyme 1-acyl-sn-glycerol-3-phosphate acyltransferase converts LPA into phosphatidic acid (1,2-diacyl-sn-glycerol 3-phosphate) by esterifying an acyl-group to the sn-2 position of the glycerol backbone. Next, magnesium-dependent phosphatidate phosphatase catalyzes the conversion of phosphatidic acid into diacylglycerol. Last, the enzyme diacylglycerol O-acyltransferase synthesizes triacylglycerol from diacylglycerol and a fatty acyl-CoA.

Proteins
Glycerol-3-phosphate acyltransferase 1, mitochondrial (GPAM, Q9HCL2); Glycerol-3-phosphate dehydrogenase [NAD(+)], cytoplasmic (GPD1, P21695); 1-acyl-sn-glycerol-3-phosphate acyltransferase alpha (AGPAT1, Q99943); Diacylglycerol O-acyltransferase 1 (DGAT1, O75907); Phosphatidate phosphatase LPIN1 (LPIN1, Q14693)

Metabolites
Coenzyme A; DG(20:3(5Z,8Z,11Z)/18:0/0:0); Dihomo-gamma-Linolenoyl-CoA; Dihydroxyacetone phosphate; Glycerol 3-phosphate; Hydrogen Ion; LPA(20:3(5Z,8Z,11Z)/0:0); Meadoyl-CoA; NAD; NADH; PA(20:3(5Z,8Z,11Z)/18:0); Phosphate; Stearoyl-CoA; TG(20:3(5Z,8Z,11Z)/18:0/20:3(8Z,11Z,14Z)); Water

Steps
1. NADH + Dihydroxyacetone phosphate + Hydrogen Ion => NAD + Glycerol 3-phosphate; catalysed by Glycerol-3-phosphate dehydrogenase [NAD(+)], cytoplasmic (GPD1)
2. Meadoyl-CoA + Glycerol 3-phosphate => Coenzyme A + LPA(20:3(5Z,8Z,11Z)/0:0); catalysed by Glycerol-3-phosphate acyltransferase 1, mitochondrial (GPAM)
3. Stearoyl-CoA + LPA(20:3(5Z,8Z,11Z)/0:0) => Coenzyme A + PA(20:3(5Z,8Z,11Z)/18:0); catalysed by 1-acyl-sn-glycerol-3-phosphate acyltransferase alpha (AGPAT1)
4. Water + PA(20:3(5Z,8Z,11Z)/18:0) => DG(20:3(5Z,8Z,11Z)/18:0/0:0) + Phosphate; catalysed by Phosphatidate phosphatase LPIN1 (LPIN1)
5. DG(20:3(5Z,8Z,11Z)/18:0/0:0) + Dihomo-gamma-Linolenoyl-CoA => Coenzyme A + TG(20:3(5Z,8Z,11Z)/18:0/20:3(8Z,11Z,14Z)); catalysed by Diacylglycerol O-acyltransferase 1 (DGAT1)

Linked pathways
Glycolysis via Dihydroxyacetone phosphate

References
PMID 18238778, PMID 21873652, PMID 16214399, PMID 8944226, PMID 24549054, PMID 7772607, PMID 14702039, PMID 17974005

Pathway: De Novo Triacylglycerol Biosynthesis TG(20:3(5Z,8Z,11Z)/18:0/20:3(8Z,11Z,14Z)) (SMP0034867, PW035769)